Pathway: Monobactam biosynthesis - Blattabacterium sp. DPU
KEGG pathway blad00261
Organism: Blattabacterium sp. DPU (Prokaryotes > Bacteria > Bacteroidota > Blattabacterium)
The steps and any description are KEGG's general ones. This genome's genes are matched to them by orthology.
Class: Metabolism > Biosynthesis of other secondary metabolites

Monobactams are beta-lactam antibiotics containing a monocyclic beta-lactam nucleus, which is structurally different from penicillin and cephalosporin core structures with another fused ring. This diagram shows biosynthesis of nocardicin A, a naturally occurring monobactam, via the pentapeptide formed by condensation of L-4-hydroxyphenylglycine (L-pHPG), L-arginine and L-serine. Other naturally occurring monobactams are also shown but the biosynthetic pathway is not yet fully characterized. Sulfazecin and other 3-aminomonobactamic acid derivatives are derived from serine or threonine, and tabtoxinine-beta-lactam is a phytotoxin. Aztreonam, a synthetic monobactam originally isolated as SQ 26,180 from Chromobacterium violaceum, is the first clinically used monobactam.

Reactions
- L-Aspartate => 4-Phospho-L-aspartate. ATP + L-Aspartate <=> ADP + 4-Phospho-L-aspartate (R00480, EC 2.7.2.4). Catalysed by bifunctional aspartokinase / homoserine dehydrogenase 1: thrA (G9C01_02775).
- Pyruvate + L-Aspartate 4-semialdehyde => (2S,4S)-4-Hydroxy-2,3,4,5-tetrahydrodipicolinate. L-Aspartate 4-semialdehyde + Pyruvate <=> (2S,4S)-4-Hydroxy-2,3,4,5-tetrahydrodipicolinate + H2O (R10147, EC 4.3.3.7). Catalysed by 4-hydroxy-tetrahydrodipicolinate synthase: G9C01_01355.
- (2S,4S)-4-Hydroxy-2,3,4,5-tetrahydrodipicolinate => 2,3,4,5-Tetrahydrodipicolinate. 2,3,4,5-Tetrahydrodipicolinate + NAD+ + H2O <=> (2S,4S)-4-Hydroxy-2,3,4,5-tetrahydrodipicolinate + NADH + H+ (R04198, EC 1.17.1.8). Catalysed by 4-hydroxy-tetrahydrodipicolinate reductase: dapB (G9C01_03030).
- (2S,4S)-4-Hydroxy-2,3,4,5-tetrahydrodipicolinate => 2,3,4,5-Tetrahydrodipicolinate. 2,3,4,5-Tetrahydrodipicolinate + NADP+ + H2O <=> (2S,4S)-4-Hydroxy-2,3,4,5-tetrahydrodipicolinate + NADPH + H+ (R04199, EC 1.17.1.8). Catalysed by 4-hydroxy-tetrahydrodipicolinate reductase: dapB.

Other genes on the map
- G9C01_01765: aspartate-semialdehyde dehydrogenase [K00133; EC 1.2.1.11]
